One subsystem of P3_C9 (Mvgnu/glyclact), a genome-scale metabolic model of an organism or community that the file does not name: 3 reactions and 3 genes.
The model file names no subsystems; reactions are grouped by the subsystem or pathway that their identifiers have in BiGG, VMH, KEGG or MetaCyc, so a group may be only a fragment of its pathway.

- FMN C17H19N4O9P + H2O => Phosphate + Riboflavin C17H20N4O6 in the cytosol. Acid phosphatase (FMN) (EC 3.1.3.102, 3.1.3.2), encoded by ANFKBPLA_00374. Rhea 35587, 35588; KEGG R00548; MetaNetX MNXR95393.
- GTP + 3 H2O => 2 5 Diamino 6 hydroxy 4 5 phosphoribosylamino pyrimidine + Formate + 2 H+ + Diphosphate in the cytosol. GTP cyclohydrolase II, encoded by ANFKBPLA_01221. MetaNetX MNXR100454.
- 2 5 Diamino 6 hydroxy 4 5 phosphoribosylamino pyrimidine + H2O + H+ => 5-Amino-6-(5'-phosphoribosylamino)uracil + Ammonium in the cytosol. Diaminohydroxyphosphoribosylaminopyrimidine deaminase, encoded by ANFKBPLA_01219. MetaNetX MNXR97430.

Genes: ANFKBPLA_00374, ANFKBPLA_01219, ANFKBPLA_01221

Subsystem: Riboflavin metabolism